Exchange and demand reactions in Carnobacterium maltaromaticum
Subsystem of Carnobacterium_maltaromaticum_S47_bc42__testmultiplegenomes.RAST.fbamodel (TheMEMOLab/SalmonMicrobialGenomeAtlas_SMGA), a genome-scale metabolic model of Carnobacterium maltaromaticum. It holds 109 reactions.

Boundary reactions, extracellular_0, both ways: Urea; H+; L-methionine R-oxide; Pb; Salicin; Cd2+; GLUM; D-Fructose; Glycerol-3-phosphate; L-Glutamate; Na+; Cu2+; L-Leucine; D-Mannitol; GLCN; NH3; L-Arginine; Ornithine; Maltose; K+; Glycerol; Phosphate; L-Methionine; Citrate; Choline sulfate; Zn2+; Choline; D-Glucose; Sucrose; Dulcose; GABA; Spermidine; Ferrichrome; D-Methionine; N-Acetyl-D-glucosamine; Butyro-betaine; Gly-Cys; Ursin; Putrescine; XAN; Allantoin; Riboflavin; Sorbitol; Mg; D-Mannose; Fe2+; BET; Formate; fe3; Mn2+; Co2+; ARSENOBETAINE; L-Methionine S-oxide; Hg2+; Aminoethanol; TRHL; D-Ribose; HYXN; crotonobetaine; Sulfate; L-Isoleucine; BIOT; L-Ascorbate; O2; Uracil; L-Glutamine; L-Valine; Methanol; L-Malate; CELB; N-Acetylmuramate; Oxalate; Enterobactin; Fe-enterochlin; CO2; Methane; H2; H2O; Glycine; L-Tyrosine; L-Tryptophan; Niacin; L-Lysine; L-Histidine; Heme; PAN; L-Serine; L-Threonine; L-Alanine; L-Proline; L-Phenylalanine; Thiamin; Cbl; L-Asparagine; Pyridoxal; Folate; L-Aspartate; L-Cysteine; S-Adenosyl-L-methionine; Ethanol; Cl-; Ca2+; D-Arabinose; Myristic acid; 1,2-Diacyl-sn-glycerol dioctadecanoyl; 5-Aminolevulinate; S-Ribosylhomocysteine.
Boundary reactions, cytosol_0, both ways: 4-5-dihydroxy-2-3-pentanedione; Biomass.